One subsystem of LPL_RA12 (Devlin-Moyer/macaw), a genome-scale metabolic model of Lactiplantibacillus plantarum WCFS1: 45 reactions and 21 genes.

reaction | equation | compartment | EC | gene rule | PMID
acetyl-CoA:carbon-dioxide ligase (ADP-forming) | ATP + Acetyl-CoA + HCO3- ⇌ ADP + Orthophosphate + Malonyl-CoA | system | 6.4.1.2 | lp_0590 or lp_1678 or lp_0592 or lp_1680 or lp_0591 or lp_1679 or lp_0362 or lp_0589 or lp_1676 | -
Malonyl-CoA:[acyl-carrier-protein] S-malonyltransferase | Malonyl-CoA + Acyl-carrier protein ⇌ CoA + Malonyl-[acyl-carrier protein] | system | 2.3.1.39, 2.3.1.85, 2.3.1.86, 2.3.1.- | lp_1673 | -
Acyl-[acyl-carrier-protein]:malonyl-[acyl-carrier-protein] C-acyltransferase (decarboxylating) | Malonyl-[acyl-carrier protein] + Acetyl-[acyl-carrier protein] ⇌ CO2 + Acyl-carrier protein + Acetoacetyl-[acp] | system | 2.3.1.41, 2.3.1.85, 2.3.1.86, 2.3.1.179 | lp_1675 | -
dodecanoyl-[acyl-carrier-protein] hydrolase | H2O + Dodecanoyl-[acyl-carrier protein] ⇌ Acyl-carrier protein + Dodecanoic acid | system | 3.1.2.14, 3.1.2.21 | lp_0708 | -
dodecanoyl-[acyl-carrier-protein]:malonyl-[acyl-carrier-protein] C-acyltransferase (decarboxylating) | Malonyl-[acyl-carrier protein] + Dodecanoyl-[acyl-carrier protein] ⇌ CO2 + Acyl-carrier protein + 3-Oxotetradecanoyl-[acp] | system | 2.3.1.41, 2.3.1.85, 2.3.1.86, 2.3.1.179 | lp_1675 | -
butyryl-[acyl-carrier protein]:malonyl-[acyl-carrier-protein] C-acyltransferase (decarboxylating) | Malonyl-[acyl-carrier protein] + Butyryl-[acp] ⇌ CO2 + Acyl-carrier protein + 3-Oxohexanoyl-[acp] | system | 2.3.1.41, 2.3.1.85, 2.3.1.86, 2.3.1.179 | lp_1675 | -
hexanoyl-[acyl-carrier protein]:malonyl-[acyl-carrier-protein] C-acyltransferase (decarboxylating) | Malonyl-[acyl-carrier protein] + Hexanoyl-[acp] ⇌ CO2 + Acyl-carrier protein + 3-Oxooctanoyl-[acp] | system | 2.3.1.41, 2.3.1.85, 2.3.1.86, 2.3.1.179 | lp_1675 | -
Octanoyl-[acyl-carrier protein]:malonyl-[acyl-carrier-protein] C-acyltransferase (decarboxylating) | Malonyl-[acyl-carrier protein] + Octanoyl-[acp] ⇌ CO2 + Acyl-carrier protein + 3-Oxodecanoyl-[acp] | system | 2.3.1.41, 2.3.1.85, 2.3.1.86, 2.3.1.179 | lp_1675 | -
Decanoyl-[acyl-carrier protein]:malonyl-[acyl-carrier-protein] C-acyltransferase (decarboxylating) | Malonyl-[acyl-carrier protein] + Decanoyl-[acp] ⇌ CO2 + Acyl-carrier protein + 3-Oxododecanoyl-[acp] | system | 2.3.1.41, 2.3.1.85, 2.3.1.86, 2.3.1.179 | lp_1675 | -
Tetradecanoyl-[acyl-carrier protein]:malonyl-[acyl-carrier-protein] C-acyltransferase (decarboxylating) | Malonyl-[acyl-carrier protein] + Tetradecanoyl-[acp] ⇌ CO2 + Acyl-carrier protein + 3-Oxohexadecanoyl-[acp] | system | 2.3.1.41, 2.3.1.85, 2.3.1.86, 2.3.1.179 | lp_1675 | -
octanoyl-[acyl-carrier protein] hydrolase | H2O + Octanoyl-[acp] ⇌ Acyl-carrier protein + Octanoic acid | system | 3.1.2.21 | lp_0708 | -
decanoyl-[acyl-carrier protein] hydrolase | H2O + Decanoyl-[acp] ⇌ Acyl-carrier protein + Decanoic acid | system | 3.1.2.21 | lp_0708 | -
(3R)-3-Hydroxypalmitoyl-[acyl-carrier-protein]:NADP+ oxidoreductase | NADP+ + (3R)-3-Hydroxypalmitoyl-[acyl-carrier protein] ⇌ NADPH + H+ + 3-Oxohexadecanoyl-[acp] | system | 1.1.1.100, 2.3.1.85, 2.3.1.86, 2.3.1.- | lp_0159 or lp_1674 or lp_2764 | -
(3R)-3-Hydroxydodecanoyl-[acyl-carrier-protein]:NADP+ oxidoreductase | NADP+ + (R)-3-Hydroxydodecanoyl-[acp] ⇌ NADPH + H+ + 3-Oxododecanoyl-[acp] | system | 1.1.1.100, 2.3.1.85, 2.3.1.86, 2.3.1.- | lp_0159 or lp_1674 or lp_2764 | -
(3R)-3-Hydroxydecanoyl-[acyl-carrier-protein]:NADP+ oxidoreductase | NADP+ + (3R)-3-Hydroxydecanoyl-[acyl-carrier protein] ⇌ NADPH + 3-Oxodecanoyl-[acp] | system | 1.1.1.100, 2.3.1.85, 2.3.1.86, 2.3.1.- | lp_0159 or lp_1674 or lp_2764 | -
(3R)-3-Hydroxyoctanoyl-[acyl-carrier-protein]:NADP+ oxidoreductase | NADP+ + (3R)-3-Hydroxyoctanoyl-[acyl-carrier protein] ⇌ NADPH + H+ + 3-Oxooctanoyl-[acp] | system | 1.1.1.100, 2.3.1.85, 2.3.1.86, 2.3.1.- | lp_0159 or lp_1674 or lp_2764 | -
(3R)-3-Hydroxyhexanoyl-[acyl-carrier-protein]:NADP+ oxidoreductase | NADP+ + (R)-3-Hydroxyhexanoyl-[acp] ⇌ NADPH + H+ + 3-Oxohexanoyl-[acp] | system | 1.1.1.100, 2.3.1.85, 2.3.1.86, 2.3.1.- | lp_0159 or lp_1674 or lp_2764 | -
(3R)-3-Hydroxytetradecanoyl-[acyl-carrier-protein]:NADP+ oxidoreductase | NADP+ + (3R)-3-Hydroxytetradecanoyl-[acyl-carrier protein] ⇌ NADPH + H+ + 3-Oxotetradecanoyl-[acp] | system | 1.1.1.100, 2.3.1.85, 2.3.1.86, 2.3.1.- | lp_0159 or lp_1674 or lp_2764 | -
(3R)-3-Hydroxybutanoyl-[acyl-carrier protein]:NADP+ oxidoreductase | NADP+ + (3R)-3-Hydroxybutanoyl-[acyl-carrier protein] ⇌ NADPH + H+ + Acetoacetyl-[acp] | system | 1.1.1.100, 2.3.1.85, 2.3.1.86, 2.3.1.- | lp_0159 or lp_1674 or lp_2764 | -
acetyl-CoA:malonyl-[acyl-carrier protein] C-acetyltransferase (decarboxylating) | Acetyl-CoA + Malonyl-[acyl-carrier protein] ⇌ CoA + CO2 + Acetoacetyl-[acp] | system | 2.3.1.180 | lp_0588 or lp_1671 | -
3oxoacyl-acp synthase (c18:0) | Malonyl-[acyl-carrier protein] + Hexadecanoyl-[acp] → CO2 + Acyl-carrier protein + 3-Oxostearoyl-[acp] | system | 2.3.1.41, 2.3.1.179, 2.3.1.199, 2.3.1.- | lp_1675 | -
3oxoacyl-acp reductase (c18:0) | NADPH + H+ + 3-Oxostearoyl-[acp] ⇌ NADP+ + (R)-3-Hydroxyoctadecanoyl-[acp] | system | 1.1.1.100, 2.3.1.- | lp_0159 or lp_1674 or lp_2764 | -
3hydroxyacyl-acp dehydratase (c18:0) | (R)-3-Hydroxyoctadecanoyl-[acp] ⇌ H2O + (2E)-Octadecenoyl-[acp] | system | 2.3.1.-, 4.2.1.- | lp_1670 or lp_1677 | -
octadecanoyl-[acp]:NAD+ trans-2-oxidoreductase | NADH + H+ + (2E)-Octadecenoyl-[acp] ⇌ NAD+ + Octadecanoyl-[acyl-carrier protein] | system | 1.3.1.9, 1.3.1.-, 2.3.1.- | lp_1681 or lp_0912 | -
(3R)-3-Hydroxybutanoyl-[acyl-carrier-protein] hydro-lyase | (3R)-3-Hydroxybutanoyl-[acyl-carrier protein] ⇌ H2O + But-2-enoyl-[acyl-carrier protein] | system | 2.3.1.85, 2.3.1.86, 2.3.1.-, 4.2.1.59 | lp_1670 or lp_1677 | -
butyryl-[acp]:NAD+ trans-2-oxidoreductase | NAD+ + Butyryl-[acp] ⇌ NADH + H+ + But-2-enoyl-[acyl-carrier protein] | system | 1.3.1.9, 2.3.1.- | lp_1681 or lp_0912 | -
butyryl-[acp]:NADP+ trans-2-oxidoreductase | NADP+ + Butyryl-[acp] ⇌ NADPH + H+ + But-2-enoyl-[acyl-carrier protein] | system | 1.3.1.10, 1.3.1.39, 1.3.1.104, 2.3.1.85 | lp_1681 | -
(3R)-3-Hydroxybutanoyl-[acyl-carrier-protein] hydro-lyase | (3R)-3-Hydroxydecanoyl-[acyl-carrier protein] ⇌ H2O + trans-Dec-2-enoyl-[acp] | system | 2.3.1.85, 2.3.1.86, 2.3.1.-, 4.2.1.59 | lp_1670 or lp_1677 | -
decanoyl-[acp]:NAD+ trans-2-oxidoreductase | NAD+ + Decanoyl-[acp] ⇌ NADH + H+ + trans-Dec-2-enoyl-[acp] | system | 1.3.1.9, 2.3.1.- | lp_1681 or lp_0912 | -
decanoyl-[acp]:NADP+ trans-2-oxidoreductase | NADP+ + Decanoyl-[acp] ⇌ NADPH + H+ + trans-Dec-2-enoyl-[acp] | system | 1.3.1.10, 1.3.1.39, 1.3.1.104, 2.3.1.85 | lp_1681 | -
(3R)-3-Hydroxybutanoyl-[acyl-carrier-protein] hydro-lyase; | (3R)-3-Hydroxyoctanoyl-[acyl-carrier protein] ⇌ H2O + trans-Oct-2-enoyl-[acp] | system | 2.3.1.85, 2.3.1.86, 2.3.1.-, 4.2.1.59 | lp_1670 or lp_1677 | -
octanoyl-[acp]:NAD+ trans-2-oxidoreductase | NAD+ + Octanoyl-[acp] ⇌ NADH + H+ + trans-Oct-2-enoyl-[acp] | system | 1.3.1.9, 2.3.1.- | lp_1681 or lp_0912 | -
octanoyl-[acp]:NADP+ trans-2-oxidoreductase | NADP+ + Octanoyl-[acp] ⇌ NADPH + H+ + trans-Oct-2-enoyl-[acp] | system | 1.3.1.10, 1.3.1.39, 1.3.1.104, 2.3.1.85 | lp_1681 | -
(3R)-3-hydroxypalmitoyl-[acyl-carrier-protein] hydro-lyase | (3R)-3-Hydroxypalmitoyl-[acyl-carrier protein] ⇌ H2O + trans-Hexadec-2-enoyl-[acp] | system | 2.3.1.85, 2.3.1.86, 2.3.1.-, 4.2.1.59 | lp_1670 or lp_1677 | -
hexadecanoyl-[acp]:NAD+ trans-2-oxidoreductase | NAD+ + Hexadecanoyl-[acp] ⇌ NADH + H+ + trans-Hexadec-2-enoyl-[acp] | system | 1.3.1.9, 2.3.1.- | lp_1681 or lp_0912 | -
hexadecanoyl-[acp]:NADP+ trans-2-oxidoreductase | NADP+ + Hexadecanoyl-[acp] ⇌ NADPH + H+ + trans-Hexadec-2-enoyl-[acp] | system | 1.3.1.10, 1.3.1.39, 1.3.1.104, 2.3.1.85 | lp_1681 | -
(3R)-3-Hydroxypalmitoyl-[acyl-carrier-protein] hydro-lyase | (3R)-3-Hydroxytetradecanoyl-[acyl-carrier protein] ⇌ H2O + trans-Tetradec-2-enoyl-[acp] | system | 2.3.1.85, 2.3.1.86, 2.3.1.-, 4.2.1.59 | lp_1670 or lp_1677 | -
tetradecanoyl-[acp]:NAD+ trans-2-oxidoreductase | NAD+ + Tetradecanoyl-[acp] ⇌ NADH + H+ + trans-Tetradec-2-enoyl-[acp] | system | 1.3.1.9, 2.3.1.- | lp_1681 or lp_0912 | -
tetradecanoyl-[acp]:NADP+ trans-2-oxidoreductase | NADP+ + Tetradecanoyl-[acp] ⇌ NADPH + H+ + trans-Tetradec-2-enoyl-[acp] | system | 1.3.1.10, 1.3.1.39, 1.3.1.104, 2.3.1.85 | lp_1681 | -
dodecanoyl-[acp]:NAD+ trans-2-oxidoreductase | NAD+ + Dodecanoyl-[acyl-carrier protein] ⇌ NADH + H+ + trans-Dodec-2-enoyl-[acp] | system | 1.3.1.9, 2.3.1.- | lp_1681 or lp_0912 | -
dodecanoyl-[acp]:NADP+ trans-2-oxidoreductase | NADP+ + Dodecanoyl-[acyl-carrier protein] ⇌ NADPH + H+ + trans-Dodec-2-enoyl-[acp] | system | 1.3.1.10, 1.3.1.39, 1.3.1.104, 2.3.1.85 | lp_1681 | -
(3R)-3-Hydroxybutanoyl-[acyl-carrier-protein] hydro-lyase | (R)-3-Hydroxydodecanoyl-[acp] ⇌ H2O + trans-Dodec-2-enoyl-[acp] | system | 2.3.1.85, 2.3.1.86, 2.3.1.-, 4.2.1.59 | lp_1670 or lp_1677 | -
(3R)-3-Hydroxybutanoyl-[acyl-carrier-protein] hydro-lyase | (R)-3-Hydroxyhexanoyl-[acp] ⇌ H2O + trans-Hex-2-enoyl-[acp] | system | 2.3.1.85, 2.3.1.86, 2.3.1.-, 4.2.1.59 | lp_1670 or lp_1677 | -
hexanoyl-[acp]:NAD+ trans-2-oxidoreductase | NAD+ + Hexanoyl-[acp] ⇌ NADH + H+ + trans-Hex-2-enoyl-[acp] | system | 1.3.1.9, 2.3.1.- | lp_1681 or lp_0912 | -
hexanoyl-[acp]:NADP+ trans-2-oxidoreductase | NADP+ + Hexanoyl-[acp] ⇌ NADPH + H+ + trans-Hex-2-enoyl-[acp] | system | 1.3.1.10, 1.3.1.39, 1.3.1.104, 2.3.1.85 | lp_1681 | -

Subsystem: Fatty acid biosynthesis